Transport, extracellular in Pseudomonas otitidis DSM 17224
Subsystem of EMBL GEMs Pseudomonas otitidis DSM 17224, a genome-scale metabolic model of Pseudomonas otitidis DSM 17224. It holds 47 reactions and 40 genes.
The model file names no subsystems; reactions are grouped by the subsystem or pathway that their identifiers have in BiGG, VMH, KEGG or MetaCyc, so a group may be only a fragment of its pathway.

1. 4 aminobutyrate reversible transport in via proton symport
   4-Aminobutanoate [extracellular space] + H+ [extracellular space] ⇌ 4-Aminobutanoate [cytosol] + H+ [cytosol]
   Genes: gabP or WP_074967753.1

2. Acetoacetate transport via proton symport
   Acetoacetate [extracellular space] + H+ [extracellular space] ⇌ Acetoacetate [cytosol] + H+ [cytosol]
   Genes: WP_044414025.1

3. Acetaldehyde reversible transport
   Acetaldehyde [extracellular space] ⇌ Acetaldehyde [cytosol]
   Genes: none (spontaneous)

4. Adenine transport in via proton symport
   Adenine [extracellular space] + H+ [extracellular space] → Adenine [cytosol] + H+ [cytosol]
   Genes: WP_074967145.1 or WP_074968342.1

5. L alanine reversible transport via proton symport
   L-Alanine [extracellular space] + H+ [extracellular space] ⇌ L-Alanine [cytosol] + H+ [cytosol]
   Genes: WP_044403437.1 or WP_074971938.1

6. L arganine reversible transport via proton symport
   L-Arginine [extracellular space] + H+ [extracellular space] → L-Arginine [cytosol] + H+ [cytosol]
   Genes: WP_074970598.1

7. ARGtiDF
   L-Arginine [extracellular space] ⇌ L-Arginine [cytosol]
   Genes: WP_074971511.1

8. Aspartate transport via proton symport (2 H)
   L-Aspartate [extracellular space] + 2 H+ [extracellular space] → L-Aspartate [cytosol] + 2 H+ [cytosol]
   Genes: WP_074968927.1

9. Butyrate transport via proton symport, reversible
   Butyrate (n-C4:0) [extracellular space] + H+ [extracellular space] ⇌ Butyrate (n-C4:0) [cytosol] + H+ [cytosol]
   Genes: WP_044414025.1

10. Benzoate transport (diffusion)
   Benzoate [extracellular space] ⇌ Benzoate [cytosol]
   Genes: none (spontaneous)

11. Lysine/Cadaverine antiporter
   1,5-Diaminopentane [cytosol] + H+ [extracellular space] + L-Lysine [extracellular space] → H+ [cytosol] + L-Lysine [cytosol] + 1,5-Diaminopentane [extracellular space]

12. LYStiDF
   L-Lysine [extracellular space] ⇌ L-Lysine [cytosol]
   Genes: WP_074971511.1

13. Choline transport via proton symport
   Choline [extracellular space] + H+ [extracellular space] ⇌ Choline [cytosol] + H+ [cytosol]
   Genes: WP_074967552.1

14. CO2 transporter via diffusion
   CO2 [extracellular space] ⇌ CO2 [cytosol]
   Genes: none (spontaneous)

15. Deoxyadenosine transport in via proton symport
   Deoxyadenosine [extracellular space] + H+ [extracellular space] → Deoxyadenosine [cytosol] + H+ [cytosol]
   Genes: WP_074970966.1

16. D lactate transport via proton symport
   H+ [extracellular space] + D-Lactate [extracellular space] ⇌ H+ [cytosol] + D-Lactate [cytosol]
   Genes: WP_074970398.1

17. Ethanolamine transport via diffusion  extracellular
   Ethanolamine [extracellular space] ⇌ Ethanolamine [cytosol]
   Genes: PotMrB4_RS05030

18. Fumarate transport via proton symport (2 H)
   Fumarate [extracellular space] + 2 H+ [extracellular space] → Fumarate [cytosol] + 2 H+ [cytosol]
   Genes: WP_074968927.1

19. Glycolate transport via proton symport, reversible
   Glycolate [extracellular space] + H+ [extracellular space] ⇌ Glycolate [cytosol] + H+ [cytosol]
   Genes: WP_074970398.1

20. Glycine reversible transport via proton symport
   Glycine [extracellular space] + H+ [extracellular space] ⇌ Glycine [cytosol] + H+ [cytosol]
   Genes: WP_074971938.1

21. Guanosine transport in via proton symport
   Guanosine [extracellular space] + H+ [extracellular space] → Guanosine [cytosol] + H+ [cytosol]
   Genes: WP_074970966.1

22. Guanine reversible transport via proton symport
   Guanine [extracellular space] + H+ [extracellular space] → Guanine [cytosol] + H+ [cytosol]
   Genes: WP_074967145.1 or WP_074968342.1

23. H2O transport via diffusion
   H2O [extracellular space] ⇌ H2O [cytosol]
   Genes: none (spontaneous)

24. H2St
   Hydrogen sulfide [extracellular space] ⇌ Hydrogen sulfide [cytosol]
   Genes: none (spontaneous)

25. Potassium reversible transport  via proton symport
   H+ [extracellular space] + Potassium [extracellular space] → H+ [cytosol] + Potassium [cytosol]
   Genes: WP_044412872.1 or PotMrB4_RS27805 or WP_074970289.1 or WP_083422366.1

26. L lactate reversible transport via proton symport
   H+ [extracellular space] + L-Lactate [extracellular space] ⇌ H+ [cytosol] + L-Lactate [cytosol]
   Genes: WP_074970398.1

27. L lysine reversible transport via proton symport
   H+ [extracellular space] + L-Lysine [extracellular space] → H+ [cytosol] + L-Lysine [cytosol]
   Genes: WP_074973451.1

28. Malate transport via proton symport (2 H)
   2 H+ [extracellular space] + L-Malate [extracellular space] → 2 H+ [cytosol] + L-Malate [cytosol]
   Genes: WP_074968927.1

29. Sodium proton antiporter  HNA is 11
   Sodium [cytosol] + H+ [extracellular space] → H+ [cytosol] + Sodium [extracellular space]
   Genes: PotMrB4_RS07340 or WP_044413375.1 or PotMrB4_RS07355 or WP_074969169.1 or WP_074969171.1 or WP_074971389.1 or PotMrB4_RS07360

30. Sodium proton antiporter (H:NA is 1.5)
   2 Sodium [cytosol] + 3 H+ [extracellular space] → 3 H+ [cytosol] + 2 Sodium [extracellular space]
   Genes: PotMrB4_RS10840

31. Ammonia reversible transport
   Ammonium [extracellular space] ⇌ Ammonium [cytosol]
   Genes: none (spontaneous)

32. NMN permease
   NMN [extracellular space] → NMN [cytosol]
   Genes: WP_074969122.1

33. NO transport (diffusion)
   Nitric oxide [extracellular space] ⇌ Nitric oxide [cytosol]

34. O2 transport  diffusion
   O2 [extracellular space] ⇌ O2 [cytosol]
   Genes: none (spontaneous)

35. Phosphate reversible transport via symport
   H+ [extracellular space] + Phosphate [extracellular space] ⇌ H+ [cytosol] + Phosphate [cytosol]
   Genes: PotMrB4_RS06800

36. L proline reversible transport via proton symport
   H+ [extracellular space] + L-Proline [extracellular space] ⇌ H+ [cytosol] + L-Proline [cytosol]
   Genes: PotMrB4_RS24905 or PotMrB4_RS18685 or WP_074971564.1 or WP_074973526.1

37. Na+/Proline-L symporter
   Sodium [extracellular space] + L-Proline [extracellular space] → Sodium [cytosol] + L-Proline [cytosol]
   Genes: putP or PotMrB4_RS18685

38. L-serine via sodium symport
   Sodium [extracellular space] + L-Serine [extracellular space] → Sodium [cytosol] + L-Serine [cytosol]
   Genes: WP_074972280.1

39. SO4t4 2
   2 Sodium [extracellular space] + Sulfate [extracellular space] → 2 Sodium [cytosol] + Sulfate [cytosol]
   Genes: WP_044406051.1

40. Spermidine transport out via proton antiport
   Spermidine [cytosol] + H+ [extracellular space] → H+ [cytosol] + Spermidine [extracellular space]
   Genes: WP_044411068.1

41. Succinate transport via proton symport (2 H)
   2 H+ [extracellular space] + Succinate [extracellular space] → 2 H+ [cytosol] + Succinate [cytosol]
   Genes: WP_074968927.1

42. L-threonine  via sodium symport
   Sodium [extracellular space] + L-Threonine [extracellular space] → Sodium [cytosol] + L-Threonine [cytosol]
   Genes: WP_074972280.1

43. Uracil transport via facilated diffusion
   Uracil [extracellular space] ⇌ Uracil [cytosol]
   Genes: PotMrB4_RS23755

44. Urea transport via facilitate diffusion
   Urea [extracellular space] ⇌ Urea [cytosol]
   Genes: WP_074968089.1

45. Xanthosine transport in via proton symport
   H+ [extracellular space] + Xanthosine [extracellular space] ⇌ H+ [cytosol] + Xanthosine [cytosol]
   Genes: WP_074970966.1

46. Ornithine transport via diffusion
   Ornithine [extracellular space] ⇌ Ornithine [cytosol]
   Genes: WP_074971511.1

47. Putrescine/ornithine antiporter
   Ornithine [cytosol] + Putrescine [extracellular space] ⇌ Putrescine [cytosol] + Ornithine [extracellular space]
   Genes: WP_074970604.1

Genes: gabP, WP_074967753.1, WP_044414025.1, WP_074967145.1, WP_074968342.1, WP_044403437.1, WP_074971938.1, WP_074970598.1, WP_074971511.1, WP_074968927.1, WP_074967552.1, WP_074970966.1, WP_074970398.1, PotMrB4_RS05030, WP_044412872.1, PotMrB4_RS27805, WP_074970289.1, WP_083422366.1, WP_074973451.1, PotMrB4_RS07340, WP_044413375.1, PotMrB4_RS07355, WP_074969169.1, WP_074969171.1, WP_074971389.1, PotMrB4_RS07360, PotMrB4_RS10840, WP_074969122.1, PotMrB4_RS06800, PotMrB4_RS24905, PotMrB4_RS18685, WP_074971564.1, WP_074973526.1, putP, WP_074970604.1, WP_074972280.1, WP_044406051.1, WP_044411068.1, PotMrB4_RS23755, WP_074968089.1